A KEGG organism pathway
Organism: Aeromonas bestiarum (Prokaryotes > Bacteria > other Gammaproteobacteria > Aeromonas)
The steps and any description are KEGG's general ones. This genome's genes are matched to them by orthology.

[Reactions]
  Acetaldehyde => Acetyl-CoA. Acetaldehyde + CoA + NAD+ <=> Acetyl-CoA + NADH + H+ (R00228, EC 1.2.1.10). Catalysed by acetaldehyde dehydrogenase / alcohol dehydrogenase: adhE (IU367_08620).
  2-Oxo-2,3-dihydrofuran-5-acetate => 3-Oxoadipate. 2-Oxo-2,3-dihydrofuran-5-acetate + H2O <=> 3-Oxoadipate (R02991, EC 3.1.1.24). Catalysed by 3-oxoadipate enol-lactonase: IU367_13980.
  Phenol => 4-Hydroxybenzoate. 4-Hydroxybenzoate <=> Phenol + CO2 (R01238, EC 4.1.1.61). Catalysed by flavin prenyltransferase: IU367_03725.
  1-Hydroxymethylnaphthalene => 1-Naphthaldehyde. 1-Hydroxymethylnaphthalene + NAD+ <=> 1-Naphthaldehyde + NADH + H+ (R06917, EC 1.1.1.1). Catalysed by S-(hydroxymethyl)glutathione dehydrogenase / alcohol dehydrogenase: IU367_00715; acetaldehyde dehydrogenase / alcohol dehydrogenase: adhE; alcohol dehydrogenase: yiaY (IU367_14665).
  (2-Naphthyl)methanol => 2-Naphthaldehyde. (2-Naphthyl)methanol + NAD+ <=> 2-Naphthaldehyde + NADH + H+ (R06927, EC 1.1.1.1). Catalysed by S-(hydroxymethyl)glutathione dehydrogenase / alcohol dehydrogenase: IU367_00715; acetaldehyde dehydrogenase / alcohol dehydrogenase: adhE; alcohol dehydrogenase: yiaY.

This pathway is Degradation of aromatic compounds - Aeromonas bestiarum.
KEGG pathway abes01220
Class: Pathway map
